# Metabolic pathways - Mesorhizobium onobrychidis (part 2 of 9)
KEGG pathway moh01100
Organism: Mesorhizobium onobrychidis (Prokaryotes > Bacteria > Alphaproteobacteria > Mesorhizobium)
The steps and any description are KEGG's general ones. This genome's genes are matched to them by orthology.

## Glycolysis (Embden-Meyerhof pathway), glucose => pyruvate (module M00001, complete in this genome)
(5) Glycerone phosphate <=> D-Glyceraldehyde 3-phosphate. Reaction R01015 (IHQ72_20765), as in step 4 of module M00165.
(6) D-Glyceraldehyde 3-phosphate <=> 3-Phospho-D-glyceroyl phosphate. Reaction R01061 (gap), as in step 3 of module M00165.
(7) 3-Phospho-D-glyceroyl phosphate <=> 3-Phospho-D-glycerate. Reaction R01512 (IHQ72_06550), as in step 2 of module M00165.
(8) 3-Phospho-D-glycerate <=> 2-Phospho-D-glycerate. 2-Phospho-D-glycerate <=> 3-Phospho-D-glycerate (R01518, EC 5.4.2.11). Catalysed by 2,3-bisphosphoglycerate-dependent phosphoglycerate mutase: IHQ72_03600.
(9) 2-Phospho-D-glycerate <=> Phosphoenolpyruvate. 2-Phospho-D-glycerate <=> Phosphoenolpyruvate + H2O (R00658, EC 4.2.1.11). Catalysed by enolase 1/2/3: eno (IHQ72_22170).
(10) Phosphoenolpyruvate <=> Pyruvate. ATP + Pyruvate <=> ADP + Phosphoenolpyruvate (R00200, EC 2.7.1.40). Catalysed by pyruvate kinase: pyk (IHQ72_06310).

## Cobalamin biosynthesis, aerobic, uroporphyrinogen III => precorrin 2 => cobyrinate a,c-diamide (module M00925, complete in this genome)
(1) Uroporphyrinogen III <=> Precorrin 2. 2 S-Adenosyl-L-methionine + Uroporphyrinogen III <=> 2 S-Adenosyl-L-homocysteine + Precorrin 2 (R03194, EC 2.1.1.107). Catalysed by uroporphyrin-III C-methyltransferase / precorrin-2 dehydrogenase / sirohydrochlorin ferrochelatase: cobA (IHQ72_09365); uroporphyrin-III C-methyltransferase: cobA (IHQ72_17450).
(2) Precorrin 2 <=> Precorrin 3A. S-Adenosyl-L-methionine + Precorrin 2 <=> S-Adenosyl-L-homocysteine + Precorrin 3A + H+ (R03948, EC 2.1.1.130). Catalysed by precorrin-2/cobalt-factor-2 C20-methyltransferase: IHQ72_17480.
(3) Precorrin 3A <=> Precorrin 3B. Precorrin 3A + Oxygen + NADH + H+ <=> Precorrin 3B + NAD+ + H2O (R05217, EC 1.14.13.83). Catalysed by precorrin-3B synthase: cobG (IHQ72_17490).
(4) Precorrin 3B <=> Precorrin 4. S-Adenosyl-L-methionine + Precorrin 3B <=> S-Adenosyl-L-homocysteine + Precorrin 4 (R05180, EC 2.1.1.131). Catalysed by precorrin-3B C17-methyltransferase / cobalt-factor III methyltransferase: IHQ72_17475.
(5) Precorrin 4 <=> Precorrin 5. S-Adenosyl-L-methionine + Precorrin 4 <=> S-Adenosyl-L-homocysteine + Precorrin 5 (R05181, EC 2.1.1.133). Catalysed by precorrin-4/cobalt-precorrin-4 C11-methyltransferase: cobM (IHQ72_17455).
(6) Precorrin 5 <=> Precorrin 6X. Precorrin 6X + Acetate + S-Adenosyl-L-homocysteine <=> Precorrin 5 + S-Adenosyl-L-methionine + H2O (R05219, EC 2.1.1.152). Catalysed by precorrin-6A synthase: IHQ72_17170.
(7) Precorrin 6X <=> Precorrin 6Y. Precorrin 6Y + NADP+ <=> Precorrin 6X + NADPH + H+ (R05150, EC 1.3.1.54). Catalysed by precorrin-6A/cobalt-precorrin-6A reductase: IHQ72_17470.
(8) Precorrin 6Y <=> Precorrin 8X. 2 S-Adenosyl-L-methionine + Precorrin 6Y <=> 2 S-Adenosyl-L-homocysteine + Precorrin 8X + CO2 (R05149, EC 2.1.1.132). Catalysed by precorrin-6B C5,15-methyltransferase / cobalt-precorrin-6B C5,C15-methyltransferase: cbiE (IHQ72_17465).
(9) Precorrin 8X <=> Hydrogenobyrinate (R05177, EC 5.4.99.61). Catalysed by precorrin-8X/cobalt-precorrin-8 methylmutase: IHQ72_17485.
(10) Hydrogenobyrinate <=> Hydrogenobyrinate a,c diamide. Hydrogenobyrinate + 2 L-Glutamine + 2 ATP + 2 H2O <=> Hydrogenobyrinate a,c diamide + 2 Orthophosphate + 2 L-Glutamate + 2 ADP (R05224, EC 6.3.5.9). Catalysed by cobyrinic acid a,c-diamide synthase: IHQ72_17445.
(11) Hydrogenobyrinate a,c diamide <=> Cob(II)yrinate a,c diamide. Hydrogenobyrinate a,c diamide + Cobalt ion + ATP + H2O <=> Cob(II)yrinate a,c diamide + Orthophosphate + ADP + H+ (R05227, EC 6.6.1.2). Catalysed by cobaltochelatase CobN: cobN (IHQ72_17495); cobaltochelatase CobS: cobS (IHQ72_07245); cobaltochelatase CobT: cobT (IHQ72_07250).

## Histidine biosynthesis, PRPP => histidine (module M00026, complete in this genome)
(1) 5-Phospho-alpha-D-ribose 1-diphosphate <=> 1-(5-Phospho-D-ribosyl)-ATP. 1-(5-Phospho-D-ribosyl)-ATP + Diphosphate <=> ATP + 5-Phospho-alpha-D-ribose 1-diphosphate (R01071, EC 2.4.2.17). Catalysed by ATP phosphoribosyltransferase: IHQ72_08820; ATP phosphoribosyltransferase regulatory subunit: IHQ72_08815.
(2) 1-(5-Phospho-D-ribosyl)-ATP <=> Phosphoribosyl-AMP. 1-(5-Phospho-D-ribosyl)-ATP + H2O <=> Phosphoribosyl-AMP + Diphosphate (R04035, EC 3.6.1.31). Catalysed by phosphoribosyl-ATP pyrophosphohydrolase: IHQ72_01835.
(3) Phosphoribosyl-AMP <=> 5-(5-Phospho-D-ribosylaminoformimino)-1-(5-phosphoribosyl)-imidazole-4-carboxamide. Phosphoribosyl-AMP + H2O <=> 5-(5-Phospho-D-ribosylaminoformimino)-1-(5-phosphoribosyl)-imidazole-4-carboxamide (R04037, EC 3.5.4.19). Catalysed by phosphoribosyl-AMP cyclohydrolase: hisI (IHQ72_19620).
(4) 5-(5-Phospho-D-ribosylaminoformimino)-1-(5-phosphoribosyl)-imidazole-4-carboxamide <=> N-(5'-Phospho-D-1'-ribulosylformimino)-5-amino-1-(5''-phospho-D-ribosyl)-4-imidazolecarboxamide (R04640, EC 5.3.1.16). Catalysed by phosphoribosylformimino-5-aminoimidazole carboxamide ribotide isomerase: hisA (IHQ72_01850), IHQ72_13855.
(5) N-(5'-Phospho-D-1'-ribulosylformimino)-5-amino-1-(5''-phospho-D-ribosyl)-4-imidazolecarboxamide <=> D-erythro-1-(Imidazol-4-yl)glycerol 3-phosphate. N-(5'-Phospho-D-1'-ribulosylformimino)-5-amino-1-(5''-phospho-D-ribosyl)-4-imidazolecarboxamide + L-Glutamine <=> D-erythro-1-(Imidazol-4-yl)glycerol 3-phosphate + 1-(5'-Phosphoribosyl)-5-amino-4-imidazolecarboxamide + L-Glutamate (R04558, EC 4.3.2.10). Catalysed by imidazole glycerol-phosphate synthase subunit HisF: hisF (IHQ72_01840); imidazole glycerol-phosphate synthase subunit HisH: hisH (IHQ72_01860).
(6) D-erythro-1-(Imidazol-4-yl)glycerol 3-phosphate <=> 3-(Imidazol-4-yl)-2-oxopropyl phosphate. D-erythro-1-(Imidazol-4-yl)glycerol 3-phosphate <=> 3-(Imidazol-4-yl)-2-oxopropyl phosphate + H2O (R03457, EC 4.2.1.19). Catalysed by imidazoleglycerol-phosphate dehydratase: hisB (IHQ72_01870).
(7) 3-(Imidazol-4-yl)-2-oxopropyl phosphate <=> L-Histidinol phosphate. L-Histidinol phosphate + 2-Oxoglutarate <=> 3-(Imidazol-4-yl)-2-oxopropyl phosphate + L-Glutamate (R03243, EC 2.6.1.9). Catalysed by histidinol-phosphate aminotransferase: IHQ72_07325, IHQ72_26260.
(8) L-Histidinol phosphate <=> L-Histidinol. L-Histidinol phosphate + H2O <=> L-Histidinol + Orthophosphate (R03013, EC 3.1.3.15). Catalysed by histidinol-phosphatase: hisN (IHQ72_10205).
(9) L-Histidinol <=> L-Histidinal. L-Histidinol + NAD+ <=> L-Histidinal + NADH + H+ (R03012, EC 1.1.1.23). Catalysed by histidinol dehydrogenase: hisD (IHQ72_08245), hisD (IHQ72_28265).
(10) L-Histidinal <=> L-Histidine. L-Histidinal + H2O + NAD+ <=> L-Histidine + NADH + H+ (R01163, EC 1.1.1.23). Catalysed by histidinol dehydrogenase: hisD.

## Lysine biosynthesis, succinyl-DAP pathway, aspartate => lysine (module M00016, complete in this genome)
(1) L-Aspartate <=> 4-Phospho-L-aspartate. ATP + L-Aspartate <=> ADP + 4-Phospho-L-aspartate (R00480, EC 2.7.2.4). Catalysed by aspartate kinase: IHQ72_07830.
(2) 4-Phospho-L-aspartate <=> L-Aspartate 4-semialdehyde. L-Aspartate 4-semialdehyde + Orthophosphate + NADP+ <=> 4-Phospho-L-aspartate + NADPH + H+ (R02291, EC 1.2.1.11). Catalysed by aspartate-semialdehyde dehydrogenase: IHQ72_04245.
(3) L-Aspartate 4-semialdehyde <=> (2S,4S)-4-Hydroxy-2,3,4,5-tetrahydrodipicolinate. L-Aspartate 4-semialdehyde + Pyruvate <=> (2S,4S)-4-Hydroxy-2,3,4,5-tetrahydrodipicolinate + H2O (R10147, EC 4.3.3.7). Catalysed by 4-hydroxy-tetrahydrodipicolinate synthase: IHQ72_07000, IHQ72_13320, IHQ72_14245, IHQ72_17645, IHQ72_26220, IHQ72_26770, IHQ72_28845, IHQ72_33325.
(4) (2S,4S)-4-Hydroxy-2,3,4,5-tetrahydrodipicolinate <=> 2,3,4,5-Tetrahydrodipicolinate. 2,3,4,5-Tetrahydrodipicolinate + NAD+ + H2O <=> (2S,4S)-4-Hydroxy-2,3,4,5-tetrahydrodipicolinate + NADH + H+ (R04198, EC 1.17.1.8). Catalysed by 4-hydroxy-tetrahydrodipicolinate reductase: IHQ72_03595, dapB (IHQ72_22250). Alternatively: 2,3,4,5-Tetrahydrodipicolinate + NADP+ + H2O <=> (2S,4S)-4-Hydroxy-2,3,4,5-tetrahydrodipicolinate + NADPH + H+ (R04199, EC 1.17.1.8). Catalysed by 4-hydroxy-tetrahydrodipicolinate reductase: IHQ72_03595, dapB.
(5) 2,3,4,5-Tetrahydrodipicolinate <=> N-Succinyl-2-L-amino-6-oxoheptanedioate. Succinyl-CoA + 2,3,4,5-Tetrahydrodipicolinate + H2O <=> CoA + N-Succinyl-2-L-amino-6-oxoheptanedioate (R04365, EC 2.3.1.117). Catalysed by 2,3,4,5-tetrahydropyridine-2,6-dicarboxylate N-succinyltransferase: dapD (IHQ72_02365).
(6) N-Succinyl-2-L-amino-6-oxoheptanedioate <=> N-Succinyl-LL-2,6-diaminoheptanedioate. N-Succinyl-LL-2,6-diaminoheptanedioate + 2-Oxoglutarate <=> N-Succinyl-2-L-amino-6-oxoheptanedioate + L-Glutamate (R04475, EC 2.6.1.17). Catalysed by acetylornithine/N-succinyldiaminopimelate aminotransferase: IHQ72_35195.
(7) N-Succinyl-LL-2,6-diaminoheptanedioate <=> LL-2,6-Diaminoheptanedioate. N-Succinyl-LL-2,6-diaminoheptanedioate + H2O <=> Succinate + LL-2,6-Diaminoheptanedioate (R02734, EC 3.5.1.18). Catalysed by succinyl-diaminopimelate desuccinylase: dapE (IHQ72_02385), IHQ72_18125.
(8) LL-2,6-Diaminoheptanedioate <=> meso-2,6-Diaminoheptanedioate (R02735, EC 5.1.1.7). Catalysed by diaminopimelate epimerase: IHQ72_04420.
(9) meso-2,6-Diaminoheptanedioate <=> L-Lysine. meso-2,6-Diaminoheptanedioate <=> L-Lysine + CO2 (R00451, EC 4.1.1.20). Catalysed by diaminopimelate decarboxylase: lysA (IHQ72_07485).

## PreQ1 biosynthesis, GTP => 7-Aminomethyl-7-deazaguanine (module M00988, complete in this genome)
(1) GTP <=> Formamidopyrimidine nucleoside triphosphate. Reaction R00428 (folE), as in step 1 of module M00126.
(2) Formamidopyrimidine nucleoside triphosphate <=> 2,5-Diaminopyrimidine nucleoside triphosphate. Reaction R05046 (folE), as in step 2 of module M00126.
(3) 2,5-Diaminopyrimidine nucleoside triphosphate <=> 2,5-Diamino-6-(5'-triphosphoryl-3',4'-trihydroxy-2'-oxopentyl)-amino-4-oxopyrimidine. Reaction R05048 (folE), as in step 3 of module M00126.
(4) 2,5-Diamino-6-(5'-triphosphoryl-3',4'-trihydroxy-2'-oxopentyl)-amino-4-oxopyrimidine <=> 7,8-Dihydroneopterin 3'-triphosphate. Reaction R04639 (folE), as in step 4 of module M00126.
(5) 7,8-Dihydroneopterin 3'-triphosphate <=> 6-Carboxy-5,6,7,8-tetrahydropterin. 7,8-Dihydroneopterin 3'-triphosphate + H2O <=> 6-Carboxy-5,6,7,8-tetrahydropterin + Acetaldehyde + Triphosphate (R09959, EC 4.1.2.50). Catalysed by 6-pyruvoyltetrahydropterin/6-carboxytetrahydropterin synthase: queD (IHQ72_32345).
(6) 6-Carboxy-5,6,7,8-tetrahydropterin <=> 7-Carboxy-7-carbaguanine. 6-Carboxy-5,6,7,8-tetrahydropterin <=> 7-Carboxy-7-carbaguanine + Ammonia (R10002, EC 4.3.99.3). Catalysed by 7-carboxy-7-deazaguanine synthase: queE (IHQ72_32340).
(7) 7-Carboxy-7-carbaguanine <=> 7-Cyano-7-carbaguanine. 2 ATP + Ammonia + 7-Carboxy-7-carbaguanine <=> 2 AMP + 2 Diphosphate + 7-Cyano-7-carbaguanine (R09978, EC 6.3.4.20). Catalysed by 7-cyano-7-deazaguanine synthase: queC (IHQ72_32350).
(8) 7-Cyano-7-carbaguanine <=> 7-Aminomethyl-7-carbaguanine. 7-Aminomethyl-7-carbaguanine + 2 NADP+ <=> 7-Cyano-7-carbaguanine + 2 NADPH + 2 H+ (R07605, EC 1.7.1.13). Catalysed by 7-cyano-7-deazaguanine reductase: queF (IHQ72_24815).

## UDP-MurNAc biosynthesis, Fru-6P => UDP-MurNAc (module M00995, complete in this genome)
(1) D-Fructose 6-phosphate <=> D-Glucosamine 6-phosphate. L-Glutamine + D-Fructose 6-phosphate <=> L-Glutamate + D-Glucosamine 6-phosphate (R00768, EC 2.6.1.16). Catalysed by glutamine---fructose-6-phosphate transaminase (isomerizing): IHQ72_03060, glmS (IHQ72_19890), glmS (IHQ72_31925).
(2) D-Glucosamine 6-phosphate <=> alpha-D-Glucosamine 1-phosphate. alpha-D-Glucosamine 1-phosphate <=> D-Glucosamine 6-phosphate (R02060, EC 5.4.2.10). Catalysed by phosphoglucosamine mutase: IHQ72_06085.
(3) alpha-D-Glucosamine 1-phosphate <=> N-Acetyl-alpha-D-glucosamine 1-phosphate. Acetyl-CoA + alpha-D-Glucosamine 1-phosphate <=> CoA + N-Acetyl-alpha-D-glucosamine 1-phosphate (R05332, EC 2.3.1.157). Catalysed by bifunctional UDP-N-acetylglucosamine pyrophosphorylase / glucosamine-1-phosphate N-acetyltransferase: glmU (IHQ72_19880).
(4) N-Acetyl-alpha-D-glucosamine 1-phosphate <=> UDP-N-acetyl-alpha-D-glucosamine. UTP + N-Acetyl-alpha-D-glucosamine 1-phosphate <=> Diphosphate + UDP-N-acetyl-alpha-D-glucosamine (R00416, EC 2.7.7.23). Catalysed by bifunctional UDP-N-acetylglucosamine pyrophosphorylase / glucosamine-1-phosphate N-acetyltransferase: glmU.
(5) UDP-N-acetyl-alpha-D-glucosamine <=> UDP-N-acetyl-3-(1-carboxyvinyl)-D-glucosamine. Phosphoenolpyruvate + UDP-N-acetyl-alpha-D-glucosamine <=> UDP-N-acetyl-3-(1-carboxyvinyl)-D-glucosamine + Orthophosphate (R00660, EC 2.5.1.7). Catalysed by UDP-N-acetylglucosamine 1-carboxyvinyltransferase: murA (IHQ72_08255).
(6) UDP-N-acetyl-3-(1-carboxyvinyl)-D-glucosamine <=> UDP-N-acetylmuramate. UDP-N-acetylmuramate + NAD+ <=> UDP-N-acetyl-3-(1-carboxyvinyl)-D-glucosamine + NADH + H+ (R03191, EC 1.3.1.98). Catalysed by UDP-N-acetylmuramate dehydrogenase: murB (IHQ72_16895). Alternatively: UDP-N-acetylmuramate + NADP+ <=> UDP-N-acetyl-3-(1-carboxyvinyl)-D-glucosamine + NADPH + H+ (R03192, EC 1.3.1.98). Catalysed by UDP-N-acetylmuramate dehydrogenase: murB.

## Tryptophan biosynthesis, chorismate => tryptophan (module M00023, complete in this genome)
(1) Chorismate <=> Anthranilate. Chorismate + Ammonia <=> Anthranilate + Pyruvate + H2O (R00985, EC 4.1.3.27). Catalysed by anthranilate synthase: IHQ72_11590. Alternatively: Chorismate + L-Glutamine <=> Anthranilate + Pyruvate + L-Glutamate (R00986, EC 4.1.3.27). Catalysed by anthranilate synthase: IHQ72_11590.
(2) Anthranilate <=> N-(5-Phospho-D-ribosyl)anthranilate. N-(5-Phospho-D-ribosyl)anthranilate + Diphosphate <=> Anthranilate + 5-Phospho-alpha-D-ribose 1-diphosphate (R01073, EC 2.4.2.18). Catalysed by anthranilate phosphoribosyltransferase: trpD (IHQ72_20755).
(3) N-(5-Phospho-D-ribosyl)anthranilate <=> 1-(2-Carboxyphenylamino)-1-deoxy-D-ribulose 5-phosphate (R03509, EC 5.3.1.24). Catalysed by phosphoribosylanthranilate isomerase: IHQ72_01710.
(4) 1-(2-Carboxyphenylamino)-1-deoxy-D-ribulose 5-phosphate <=> Indoleglycerol phosphate. 1-(2-Carboxyphenylamino)-1-deoxy-D-ribulose 5-phosphate <=> Indoleglycerol phosphate + CO2 + H2O (R03508, EC 4.1.1.48). Catalysed by indole-3-glycerol phosphate synthase: trpC (IHQ72_20750).
(5) Indoleglycerol phosphate <=> L-Tryptophan. L-Serine + Indoleglycerol phosphate <=> L-Tryptophan + D-Glyceraldehyde 3-phosphate + H2O (R02722, EC 4.2.1.20). Catalysed by tryptophan synthase alpha chain: IHQ72_01720; tryptophan synthase beta chain: trpB (IHQ72_01715).

## Ornithine biosynthesis, glutamate => ornithine (module M00028, complete in this genome)
(1) L-Glutamate <=> N-Acetyl-L-glutamate. Acetyl-CoA + L-Glutamate <=> CoA + N-Acetyl-L-glutamate (R00259, EC 2.3.1.1). Catalysed by glutamate N-acetyltransferase / amino-acid N-acetyltransferase: argJ (IHQ72_07760).
(2) N-Acetyl-L-glutamate <=> N-Acetyl-L-glutamate 5-phosphate. ATP + N-Acetyl-L-glutamate <=> ADP + N-Acetyl-L-glutamate 5-phosphate (R02649, EC 2.7.2.8). Catalysed by acetylglutamate kinase: argB (IHQ72_02335).
(3) N-Acetyl-L-glutamate 5-phosphate <=> N-Acetyl-L-glutamate 5-semialdehyde. N-Acetyl-L-glutamate 5-semialdehyde + Orthophosphate + NADP+ <=> N-Acetyl-L-glutamate 5-phosphate + NADPH + H+ (R03443, EC 1.2.1.38). Catalysed by N-acetyl-gamma-glutamyl-phosphate reductase: argC (IHQ72_23870).
(4) N-Acetyl-L-glutamate 5-semialdehyde <=> N-Acetylornithine. N-Acetylornithine + 2-Oxoglutarate <=> N-Acetyl-L-glutamate 5-semialdehyde + L-Glutamate (R02283, EC 2.6.1.11). Catalysed by acetylornithine/N-succinyldiaminopimelate aminotransferase: IHQ72_35195.
(5) N-Acetylornithine <=> L-Ornithine. N-Acetylornithine + H2O <=> Acetate + L-Ornithine (R00669, EC 3.5.1.16). Catalysed by acetylornithine deacetylase: argE (IHQ72_21085). Alternatively: N-Acetylornithine + L-Glutamate <=> L-Ornithine + N-Acetyl-L-glutamate (R02282, EC 2.3.1.35). Catalysed by glutamate N-acetyltransferase / amino-acid N-acetyltransferase: argJ.

## Pyrimidine degradation, uracil => beta-alanine, thymine => 3-aminoisobutanoate (module M00046, complete in this genome)
(1) Uracil <=> 5,6-Dihydrouracil. 5,6-Dihydrouracil + NAD+ <=> Uracil + NADH + H+ (R00977, EC 1.3.1.1). Catalysed by dihydropyrimidine dehydrogenase (NAD+) subunit PreT: IHQ72_16560; dihydropyrimidine dehydrogenase (NAD+) subunit PreA: preA (IHQ72_16565).
(2) 5,6-Dihydrouracil <=> 3-Ureidopropionate. 5,6-Dihydrouracil + H2O <=> 3-Ureidopropionate (R02269, EC 3.5.2.2). Catalysed by dihydropyrimidinase: hydA (IHQ72_16610).
(3) 3-Ureidopropionate <=> beta-Alanine. 3-Ureidopropionate + H2O <=> beta-Alanine + CO2 + Ammonia (R00905, EC 3.5.1.6). Catalysed by beta-ureidopropionase / N-carbamoyl-L-amino-acid hydrolase: IHQ72_13945, IHQ72_16605.
(4) New starting compound: Thymine <=> (R)-5,6-Dihydrothymine. (R)-5,6-Dihydrothymine + NAD+ <=> Thymine + NADH + H+ (R11026, EC 1.3.1.1). Catalysed by dihydropyrimidine dehydrogenase (NAD+) subunit PreT: IHQ72_16560; dihydropyrimidine dehydrogenase (NAD+) subunit PreA: preA.
(5) (R)-5,6-Dihydrothymine <=> (R)-3-Ureidoisobutyrate. (R)-5,6-Dihydrothymine + H2O <=> (R)-3-Ureidoisobutyrate (R03055, EC 3.5.2.2). Catalysed by dihydropyrimidinase: hydA.
(6) (R)-3-Ureidoisobutyrate <=> (R)-3-Amino-2-methylpropanoate. (R)-3-Ureidoisobutyrate + H2O <=> (R)-3-Amino-2-methylpropanoate + CO2 + Ammonia (R04666, EC 3.5.1.6). Catalysed by beta-ureidopropionase / N-carbamoyl-L-amino-acid hydrolase: IHQ72_13945, IHQ72_16605.

## Glyoxylate cycle (module M00012, complete in this genome)
(1) Acetyl-CoA + Oxaloacetate <=> Citrate. Reaction R00351 (gltA), as in step 1 of module M00009.
(2) Citrate <=> cis-Aconitate. Reaction R01325 (acnA), as in step 2 of module M00009.
(3) cis-Aconitate <=> Isocitrate. Reaction R01900 (acnA), as in step 2 of module M00009.
(4) Isocitrate <=> Glyoxylate. Isocitrate <=> Succinate + Glyoxylate (R00479, EC 4.1.3.1). Catalysed by isocitrate/methylisocitrate lyase: aceA (IHQ72_08585).
(5) Acetyl-CoA + Glyoxylate <=> (S)-Malate. (S)-Malate + CoA <=> Acetyl-CoA + H2O + Glyoxylate (R00472, EC 2.3.3.9). Catalysed by malate synthase: IHQ72_03195.
(6) (S)-Malate <=> Oxaloacetate. Reaction R00342 (mdh), as in step 10 of module M00009.

## Threonine biosynthesis, aspartate => homoserine => threonine (module M00018, complete in this genome)
(1) L-Aspartate <=> 4-Phospho-L-aspartate. Reaction R00480 (IHQ72_07830), as in step 1 of module M00016.
(2) 4-Phospho-L-aspartate <=> L-Aspartate 4-semialdehyde. Reaction R02291 (IHQ72_04245), as in step 2 of module M00016.
(3) L-Aspartate 4-semialdehyde <=> L-Homoserine. L-Homoserine + NAD+ <=> L-Aspartate 4-semialdehyde + NADH + H+ (R01773, EC 1.1.1.3). Catalysed by homoserine dehydrogenase: IHQ72_19600. Alternatively: L-Homoserine + NADP+ <=> L-Aspartate 4-semialdehyde + NADPH + H+ (R01775, EC 1.1.1.3). Catalysed by homoserine dehydrogenase: IHQ72_19600.
(4) L-Homoserine <=> O-Phospho-L-homoserine. ATP + L-Homoserine <=> ADP + O-Phospho-L-homoserine (R01771, EC 2.7.1.39). Catalysed by homoserine kinase type II: IHQ72_29190.
(5) O-Phospho-L-homoserine <=> L-Threonine. O-Phospho-L-homoserine + H2O <=> L-Threonine + Orthophosphate (R01466, EC 4.2.3.1). Catalysed by threonine synthase: IHQ72_29105.

## Betaine degradation, bacteria, betaine => pyruvate (module M00975, complete in this genome)
(1) Betaine <=> N,N-Dimethylglycine. Betaine + NADH + H+ + Oxygen <=> N,N-Dimethylglycine + NAD+ + Formaldehyde + H2O (R13016, EC 1.14.13.251). Catalysed by glycine betaine monooxygenase A: IHQ72_01495; glycine betaine monooxygenase B: IHQ72_01500.
(2) N,N-Dimethylglycine <=> Sarcosine. N,N-Dimethylglycine + Tetrahydrofolate + Electron-transferring flavoprotein <=> Sarcosine + 5,10-Methylenetetrahydrofolate + Reduced electron-transferring flavoprotein (R01565, EC 1.5.8.4). Catalysed by dimethylglycine dehydrogenase: IHQ72_13450, IHQ72_16530, IHQ72_17795, IHQ72_18020.
(3) Sarcosine <=> Glycine. Sarcosine + H2O + Oxygen <=> Glycine + Formaldehyde + Hydrogen peroxide (R00610, EC 1.5.3.1). Catalysed by sarcosine oxidase, subunit alpha: IHQ72_09885; sarcosine oxidase, subunit beta: IHQ72_09875; sarcosine oxidase, subunit delta: IHQ72_09880; sarcosine oxidase, subunit gamma: IHQ72_09890. Alternatively: Sarcosine + Tetrahydrofolate + Oxygen <=> Glycine + 5,10-Methylenetetrahydrofolate + Hydrogen peroxide (R12967, EC 1.5.3.24). Catalysed by sarcosine oxidase, subunit alpha: IHQ72_09885; sarcosine oxidase, subunit beta: IHQ72_09875; sarcosine oxidase, subunit delta: IHQ72_09880; sarcosine oxidase, subunit gamma: IHQ72_09890.
(4) Glycine <=> L-Serine. 5,10-Methylenetetrahydrofolate + Glycine + H2O <=> Tetrahydrofolate + L-Serine (R00945, EC 2.1.2.1). Catalysed by glycine hydroxymethyltransferase: IHQ72_24350.
(5) L-Serine <=> Pyruvate. L-Serine <=> Pyruvate + Ammonia (R00220, EC 4.3.1.17, 4.3.1.19). Catalysed by L-serine dehydratase: IHQ72_20575; threonine dehydratase: IHQ72_03375, IHQ72_07465, eutB (IHQ72_14415), ilvA (IHQ72_23130), IHQ72_26670.

## Adenine ribonucleotide degradation, AMP => Urate (module M00958, complete in this genome)
(1) AMP <=> IMP. Reaction R00181. No gene is listed for this step.
(2) IMP <=> Inosine. IMP + H2O <=> Inosine + Orthophosphate (R01126, EC 3.1.3.5). Catalysed by 5'/3'-nucleotidase: surE (IHQ72_19280); 5'-nucleotidase / UDP-sugar diphosphatase: IHQ72_10280.
(3) From the substrate of step 1: AMP <=> Adenosine. AMP + H2O <=> Adenosine + Orthophosphate (R00183, EC 3.1.3.5). Catalysed by 5'/3'-nucleotidase: surE; 5'-nucleotidase / UDP-sugar diphosphatase: IHQ72_10280.
(4) Adenosine <=> Inosine. Adenosine + H2O <=> Inosine + Ammonia (R01560, EC 3.5.4.4). Catalysed by adenosine deaminase: IHQ72_09800; purine-nucleoside/S-methyl-5'-thioadenosine phosphorylase / adenosine deaminase: pgeF (IHQ72_11935).
(5) Inosine <=> Hypoxanthine. Inosine + Orthophosphate <=> Hypoxanthine + alpha-D-Ribose 1-phosphate (R01863, EC 2.4.2.1). Catalysed by purine-nucleoside phosphorylase: IHQ72_09780; purine-nucleoside phosphorylase: IHQ72_20205; purine-nucleoside/S-methyl-5'-thioadenosine phosphorylase / adenosine deaminase: pgeF.
(6) Hypoxanthine <=> Xanthine. Hypoxanthine + NAD+ + H2O <=> Xanthine + NADH + H+ (R01768, EC 1.17.1.4). Catalysed by xanthine dehydrogenase YagR molybdenum-binding subunit: IHQ72_15135, IHQ72_29340, IHQ72_30685; xanthine dehydrogenase YagS FAD-binding subunit: IHQ72_15130, IHQ72_29345, IHQ72_30680; xanthine dehydrogenase small subunit: xdhA (IHQ72_01360); xanthine dehydrogenase large subunit: xdhB (IHQ72_01355); xanthine dehydrogenase YagT iron-sulfur-binding subunit: IHQ72_15125, paoA (IHQ72_29350), IHQ72_30675.
(7) Xanthine <=> Urate. Xanthine + NAD+ + H2O <=> Urate + NADH + H+ (R02103, EC 1.17.1.4). Catalysed by xanthine dehydrogenase YagR molybdenum-binding subunit: IHQ72_15135, IHQ72_29340, IHQ72_30685; xanthine dehydrogenase YagS FAD-binding subunit: IHQ72_15130, IHQ72_29345, IHQ72_30680; xanthine dehydrogenase small subunit: xdhA; xanthine dehydrogenase large subunit: xdhB; xanthine dehydrogenase YagT iron-sulfur-binding subunit: IHQ72_15125, paoA, IHQ72_30675.

## Guanine ribonucleotide biosynthesis, IMP => GDP,GTP (module M00050, complete in this genome)
(1) IMP <=> Xanthosine 5'-phosphate. IMP + NAD+ + H2O <=> Xanthosine 5'-phosphate + NADH + H+ (R01130, EC 1.1.1.205). Catalysed by IMP dehydrogenase: guaB (IHQ72_24550).
(2) Xanthosine 5'-phosphate <=> GMP. ATP + Xanthosine 5'-phosphate + Ammonia <=> AMP + Diphosphate + GMP (R01230, EC 6.3.5.2). Catalysed by GMP synthase (glutamine-hydrolysing): IHQ72_04740, guaA (IHQ72_08900). Alternatively: ATP + Xanthosine 5'-phosphate + L-Glutamine + H2O <=> AMP + Diphosphate + GMP + L-Glutamate (R01231, EC 6.3.5.2). Catalysed by GMP synthase (glutamine-hydrolysing): IHQ72_04740, guaA.
(3) GMP <=> GDP. ATP + GMP <=> ADP + GDP (R00332, EC 2.7.4.8). Catalysed by guanylate kinase: gmk (IHQ72_25810).
(4) GDP <=> GTP. ATP + GDP <=> ADP + GTP (R00330, EC 2.7.4.6). Catalysed by nucleoside-diphosphate kinase: ndk (IHQ72_25610).

## Pyrimidine ribonucleotide biosynthesis, UMP => UDP/UTP,CDP/CTP (module M00052, complete in this genome)
(1) UMP <=> UDP. ATP + UMP <=> ADP + UDP (R00158, EC 2.7.4.22). Catalysed by uridylate kinase: IHQ72_20665.
(2) UDP <=> UTP. ATP + UDP <=> ADP + UTP (R00156, EC 2.7.4.6). Catalysed by nucleoside-diphosphate kinase: ndk.
(3) UTP <=> CTP. ATP + UTP + Ammonia <=> ADP + Orthophosphate + CTP (R00571, EC 6.3.4.2). Catalysed by CTP synthase: IHQ72_20780. Alternatively: ATP + UTP + L-Glutamine + H2O <=> ADP + Orthophosphate + CTP + L-Glutamate (R00573, EC 6.3.4.2). Catalysed by CTP synthase: IHQ72_20780.
(4) CTP <=> CDP. ATP + CDP <=> ADP + CTP (R00570, EC 2.7.4.6). Catalysed by nucleoside-diphosphate kinase: ndk.

## Glucuronate degradation, glucuronate => pyruvate + glyceraldehyde-3P (module M00061, complete in this genome)
(1) D-Glucuronate <=> D-Fructuronate (R01482, EC 5.3.1.12). Catalysed by glucuronate isomerase: uxaC (IHQ72_05460).
(2) D-Fructuronate <=> D-Mannonate. D-Mannonate + NAD+ <=> D-Fructuronate + NADH + H+ (R02454, EC 1.1.1.57). Catalysed by fructuronate reductase: IHQ72_05455.
(3) D-Mannonate <=> 2-Dehydro-3-deoxy-D-gluconate. D-Mannonate <=> 2-Dehydro-3-deoxy-D-gluconate + H2O (R05606, EC 4.2.1.8). Catalysed by mannonate dehydratase: uxuA (IHQ72_08935), uxuA (IHQ72_14085).
(4) 2-Dehydro-3-deoxy-D-gluconate <=> 2-Dehydro-3-deoxy-6-phospho-D-gluconate. ATP + 2-Dehydro-3-deoxy-D-gluconate <=> ADP + 2-Dehydro-3-deoxy-6-phospho-D-gluconate (R01541, EC 2.7.1.45). Catalysed by 2-dehydro-3-deoxygluconokinase: IHQ72_18465.
(5) 2-Dehydro-3-deoxy-6-phospho-D-gluconate <=> Pyruvate + D-Glyceraldehyde 3-phosphate. 2-Dehydro-3-deoxy-6-phospho-D-gluconate <=> D-Glyceraldehyde 3-phosphate + Pyruvate (R05605, EC 4.1.2.14). Catalysed by 2-dehydro-3-deoxyphosphogluconate aldolase / (4S)-4-hydroxy-2-oxoglutarate aldolase: IHQ72_10355.

## ADP-LDmanHep biosynthesis, sedoheptulose-7P => ADP-LDmanHep (module M00064, complete in this genome)
(1) Sedoheptulose 7-phosphate <=> D-glycero-beta-D-manno-Heptose 7-phosphate (R05645, EC 5.3.1.28). Catalysed by D-sedoheptulose 7-phosphate isomerase: IHQ72_12360, IHQ72_18985.
(2) D-glycero-beta-D-manno-Heptose 7-phosphate <=> D-glycero-beta-D-manno-Heptose 1,7-bisphosphate. ATP + D-glycero-beta-D-manno-Heptose 7-phosphate <=> ADP + D-glycero-beta-D-manno-Heptose 1,7-bisphosphate (R05646, EC 2.7.1.167). Catalysed by D-beta-D-heptose 7-phosphate kinase / D-beta-D-heptose 1-phosphate adenosyltransferase: rfaE1 (IHQ72_12355).
(3) D-glycero-beta-D-manno-Heptose 1,7-bisphosphate <=> D-glycero-beta-D-manno-Heptose 1-phosphate. D-glycero-beta-D-manno-Heptose 1,7-bisphosphate + H2O <=> D-glycero-beta-D-manno-Heptose 1-phosphate + Orthophosphate (R05647, EC 3.1.3.82). Catalysed by D-glycero-D-manno-heptose 1,7-bisphosphate phosphatase: IHQ72_12365.
(4) D-glycero-beta-D-manno-Heptose 1-phosphate <=> ADP-D-glycero-beta-D-manno-heptose. ATP + D-glycero-beta-D-manno-Heptose 1-phosphate <=> Diphosphate + ADP-D-glycero-beta-D-manno-heptose (R05644, EC 2.7.7.70). Catalysed by D-beta-D-heptose 7-phosphate kinase / D-beta-D-heptose 1-phosphate adenosyltransferase: rfaE1.
(5) ADP-D-glycero-beta-D-manno-heptose <=> ADP-L-glycero-beta-D-manno-heptose (R05176, EC 5.1.3.20). Catalysed by ADP-L-glycero-D-manno-heptose 6-epimerase: rfaD (IHQ72_12345).

## Histidine degradation, histidine => N-formiminoglutamate => glutamate (module M00045, complete in this genome)
(1) L-Histidine <=> Urocanate. L-Histidine <=> Urocanate + Ammonia (R01168, EC 4.3.1.3). Catalysed by histidine ammonia-lyase: IHQ72_16265, IHQ72_19350, hutH (IHQ72_24685).
(2) Urocanate <=> 4-Imidazolone-5-propanoate. 4-Imidazolone-5-propanoate <=> Urocanate + H2O (R02914, EC 4.2.1.49). Catalysed by urocanate hydratase: IHQ72_24675.
(3) 4-Imidazolone-5-propanoate <=> N-Formimino-L-glutamate. 4-Imidazolone-5-propanoate + H2O <=> N-Formimino-L-glutamate (R02288, EC 3.5.2.7). Catalysed by imidazolonepropionase: IHQ72_24690.
(4) N-Formimino-L-glutamate <=> N-Formyl-L-glutamate. N-Formimino-L-glutamate + H2O <=> N-Formyl-L-glutamate + Ammonia (R02286, EC 3.5.3.13). Catalysed by formimidoylglutamate deiminase: IHQ72_24695.
(5) N-Formyl-L-glutamate <=> L-Glutamate. N-Formyl-L-glutamate + H2O <=> Formate + L-Glutamate (R00525, EC 3.5.1.68). Catalysed by N-formylglutamate deformylase: hutG (IHQ72_24680).

## NAD biosynthesis, aspartate => quinolinate => NAD (module M00115, complete in this genome)
(1) L-Aspartate <=> Iminoaspartate. L-Aspartate + Oxygen <=> Iminoaspartate + Hydrogen peroxide (R00481, EC 1.4.3.16). Catalysed by L-aspartate oxidase: IHQ72_31680, IHQ72_32470.
(2) Iminoaspartate <=> Quinolinate. Quinolinate + 2 H2O + Orthophosphate <=> Iminoaspartate + Glycerone phosphate (R04292, EC 2.5.1.72). Catalysed by quinolinate synthase: nadA (IHQ72_31675), nadA (IHQ72_32465).
(3) Quinolinate <=> Nicotinate D-ribonucleotide. Nicotinate D-ribonucleotide + Diphosphate + CO2 <=> Quinolinate + 5-Phospho-alpha-D-ribose 1-diphosphate (R03348, EC 2.4.2.19). Catalysed by nicotinate-nucleotide pyrophosphorylase (carboxylating): IHQ72_31685, IHQ72_32475.
(4) Nicotinate D-ribonucleotide <=> Deamino-NAD+. ATP + Nicotinate D-ribonucleotide <=> Diphosphate + Deamino-NAD+ (R03005, EC 2.7.7.18). Catalysed by nicotinate-nucleotide adenylyltransferase: IHQ72_05615.
(5) Deamino-NAD+ <=> NAD+. ATP + Deamino-NAD+ + Ammonia <=> AMP + Diphosphate + NAD+ (R00189, EC 6.3.1.5). Catalysed by NAD+ synthase: IHQ72_20005, nadE (IHQ72_23685).

## Coenzyme A biosynthesis, pantothenate => CoA (module M00120, complete in this genome)
(1) Pantothenate <=> D-4'-Phosphopantothenate. ATP + Pantothenate <=> ADP + D-4'-Phosphopantothenate (R03018, EC 2.7.1.33). Catalysed by type I pantothenate kinase: IHQ72_01830.
(2) D-4'-Phosphopantothenate <=> (R)-4'-Phosphopantothenoyl-L-cysteine. CTP + D-4'-Phosphopantothenate + L-Cysteine <=> CMP + Diphosphate + (R)-4'-Phosphopantothenoyl-L-cysteine (R04231, EC 6.3.2.5). Catalysed by phosphopantothenoylcysteine decarboxylase / phosphopantothenate---cysteine ligase: coaBC (IHQ72_09830).
(3) (R)-4'-Phosphopantothenoyl-L-cysteine <=> Pantetheine 4'-phosphate. (R)-4'-Phosphopantothenoyl-L-cysteine <=> Pantetheine 4'-phosphate + CO2 (R03269, EC 4.1.1.36). Catalysed by phosphopantothenoylcysteine decarboxylase / phosphopantothenate---cysteine ligase: coaBC.
(4) Pantetheine 4'-phosphate <=> Dephospho-CoA. ATP + Pantetheine 4'-phosphate <=> Diphosphate + Dephospho-CoA (R03035, EC 2.7.7.3). Catalysed by pantetheine-phosphate adenylyltransferase: coaD (IHQ72_20350).
(5) Dephospho-CoA <=> CoA. ATP + Dephospho-CoA <=> ADP + CoA (R00130, EC 2.7.1.24). Catalysed by dephospho-CoA kinase: IHQ72_03915.

## Biotin biosynthesis, pimeloyl-ACP/CoA => biotin (module M00123, complete in this genome)
(1) Pimeloyl-[acyl-carrier protein] <=> 8-Amino-7-oxononanoate. Pimeloyl-[acyl-carrier protein] + L-Alanine <=> 8-Amino-7-oxononanoate + Acyl-carrier protein + CO2 (R10124, EC 2.3.1.47). Catalysed by 8-amino-7-oxononanoate synthase: IHQ72_31695, IHQ72_32485.
(2) New starting compound: Pimeloyl-CoA <=> 8-Amino-7-oxononanoate. Pimeloyl-CoA + L-Alanine <=> 8-Amino-7-oxononanoate + CoA + CO2 (R03210, EC 2.3.1.47). Catalysed by 8-amino-7-oxononanoate synthase: IHQ72_31695, IHQ72_32485.
(3) 8-Amino-7-oxononanoate <=> 7,8-Diaminononanoate. S-Adenosyl-L-methionine + 8-Amino-7-oxononanoate <=> S-Adenosyl-4-methylthio-2-oxobutanoate + 7,8-Diaminononanoate (R03231, EC 2.6.1.62). Catalysed by adenosylmethionine---8-amino-7-oxononanoate aminotransferase: IHQ72_31705, IHQ72_32495.
(4) 7,8-Diaminononanoate <=> Dethiobiotin. ATP + 7,8-Diaminononanoate + CO2 <=> ADP + Orthophosphate + Dethiobiotin (R03182, EC 6.3.3.3). Catalysed by dethiobiotin synthetase: bioD (IHQ72_32490).
(5) Dethiobiotin <=> Biotin. Dethiobiotin + Sulfur donor + 2 S-Adenosyl-L-methionine + 2 e- + 2 H+ <=> Biotin + 2 L-Methionine + 2 5'-Deoxyadenosine (R01078, EC 2.8.1.6). Catalysed by biotin synthase: bioB (IHQ72_31690), bioB (IHQ72_32480).

## Galactonate degradation, De Ley-Doudoroff pathway, galactonate => glycerate-3P (module M00552, complete in this genome)
(1) D-Galactonate <=> 2-Dehydro-3-deoxy-D-galactonate. D-Galactonate <=> 2-Dehydro-3-deoxy-D-galactonate + H2O (R03033, EC 4.2.1.6). Catalysed by galactonate dehydratase: IHQ72_08440, IHQ72_12125.
(2) 2-Dehydro-3-deoxy-D-galactonate <=> 2-Dehydro-3-deoxy-6-phospho-D-galactonate. ATP + 2-Dehydro-3-deoxy-D-galactonate <=> ADP + 2-Dehydro-3-deoxy-6-phospho-D-galactonate (R03387, EC 2.7.1.58). Catalysed by 2-dehydro-3-deoxygalactonokinase: IHQ72_03170.
